# Biotin metabolism - Bradyrhizobium sp. NDS-1
KEGG pathway bran00780
Organism: Bradyrhizobium sp. NDS-1 (Prokaryotes > Bacteria > Alphaproteobacteria > Bradyrhizobium)
The steps and any description are KEGG's general ones. This genome's genes are matched to them by orthology.
Only part of this genome's gene assignments is listed here.
Class: Metabolism > Metabolism of cofactors and vitamins

Pimeloyl-ACP biosynthesis, BioC-BioH pathway, malonyl-ACP => pimeloyl-ACP (module M00572, partly present):
(1) Malonyl-[acyl-carrier protein] => Malonyl-[acp] methyl ester. Reaction R09543.
(2) Malonyl-[acp] methyl ester => 3-Ketoglutaryl-[acp] methyl ester. Malonyl-[acp] methyl ester + Malonyl-[acyl-carrier protein] <=> 3-Ketoglutaryl-[acp] methyl ester + CO2 + Acyl-carrier protein (R10115, EC 2.3.1.179, 2.3.1.41). Catalysed by 3-oxoacyl-[acyl-carrier-protein] synthase I: fabB (RX330_00280); 3-oxoacyl-[acyl-carrier-protein] synthase II: RX330_23275.
(3) 3-Ketoglutaryl-[acp] methyl ester => 3-Hydroxyglutaryl-[acp] methyl ester. Reaction R10116.
(4) 3-Hydroxyglutaryl-[acp] methyl ester => Enoylglutaryl-[acp] methyl ester. 3-Hydroxyglutaryl-[acp] methyl ester <=> Enoylglutaryl-[acp] methyl ester + H2O (R10117, EC 4.2.1.59). Catalysed by 3-hydroxyacyl-[acyl-carrier-protein] dehydratase: RX330_23265.
(5) Enoylglutaryl-[acp] methyl ester => Glutaryl-[acp] methyl ester. Enoylglutaryl-[acp] methyl ester + NADPH + H+ <=> Glutaryl-[acp] methyl ester + NADP+ (R10118, EC 1.3.1.10). Catalysed by enoyl-[acyl-carrier protein] reductase I: fabI (RX330_00275), fabI (RX330_28195), fabI (RX330_28340).
(6) Glutaryl-[acp] methyl ester => 3-Ketopimeloyl-[acp] methyl ester. Glutaryl-[acp] methyl ester + Malonyl-[acyl-carrier protein] <=> 3-Ketopimeloyl-[acp] methyl ester + CO2 + Acyl-carrier protein (R10119, EC 2.3.1.179, 2.3.1.41). Catalysed by 3-oxoacyl-[acyl-carrier-protein] synthase I: fabB; 3-oxoacyl-[acyl-carrier-protein] synthase II: RX330_23275.
(7) 3-Ketopimeloyl-[acp] methyl ester => 3-Hydroxypimeloyl-[acp] methyl ester. Reaction R10120.
(8) 3-Hydroxypimeloyl-[acp] methyl ester => Enoylpimeloyl-[acp] methyl ester. 3-Hydroxypimeloyl-[acp] methyl ester <=> Enoylpimeloyl-[acp] methyl ester + H2O (R10121, EC 4.2.1.59). Catalysed by 3-hydroxyacyl-[acyl-carrier-protein] dehydratase: RX330_23265.
(9) Enoylpimeloyl-[acp] methyl ester => Pimeloyl-[acyl-carrier protein] methyl ester. Enoylpimeloyl-[acp] methyl ester + NADPH + H+ <=> Pimeloyl-[acyl-carrier protein] methyl ester + NADP+ (R10122, EC 1.3.1.10). Catalysed by enoyl-[acyl-carrier protein] reductase I: fabI.
(10) Pimeloyl-[acyl-carrier protein] methyl ester => Pimeloyl-[acyl-carrier protein]. Reaction R09725.

Further reactions:
* 7,8-Diaminononanoate => Dethiobiotin. ATP + 7,8-Diaminononanoate + CO2 <=> ADP + Orthophosphate + Dethiobiotin (R03182, EC 6.3.3.3). Catalysed by dethiobiotin synthetase: bioD (RX330_10565).
* Dethiobiotin => Biotin. Dethiobiotin + Sulfur donor + 2 S-Adenosyl-L-methionine + 2 e- + 2 H+ <=> Biotin + 2 L-Methionine + 2 5'-Deoxyadenosine (R01078, EC 2.8.1.6). Catalysed by biotin synthase: bioB (RX330_10550).
* 8-Amino-7-(carboxyamino)nonanoate => Dethiobiotin. 8-Amino-7-(carboxyamino)nonanoate + ATP <=> Dethiobiotin + ADP + Orthophosphate (R12934, EC 6.3.3.3). Catalysed by dethiobiotin synthetase: bioD.

Modules complete in this genome:
* Biotin biosynthesis, pimeloyl-ACP/CoA => biotin (M00123)
